One subsystem of Path2Models BMID000000141125, a genome-scale metabolic model of Haliscomenobacter hydrossis (strain ATCC 27775 / DSM 1100 / LMG 10767 / O): 25 reactions and 27 genes.
The model assigns no subsystems; reactions are grouped by the KEGG pathway of their KEGG reaction, so a group may be only a fragment of its pathway. Arrows are two-way because the pipeline did not curate directions.

1. R03898, EC 4.2.1.35
   H2O + citraconate(2-) <=> D-erythro-3-methylmalate(2-)  (intracellular)
   Genes: Halhy_2013 or Halhy_2014

2. (2R,3S)-3-methylmalate:NAD+ oxidoreductase, EC 1.1.1.85, 1.1.1.n5
   NADH(2-) + CO(2) + 2-oxobutanoate <=> D-erythro-3-methylmalate(2-) + NAD(+)  (intracellular)
   Genes: Halhy_2016 or Halhy_5951

3. 3-Isopropylmalate:NAD+ oxidoreductase, EC 1.1.1.85
   H(+) + NADH(2-) + (2S)-2-isopropyl-3-oxosuccinate(2-) <=> NAD(+) + (2R,3S)-3-isopropylmalate(2-)  (intracellular)
   Genes: Halhy_2016 or Halhy_5951 or MetaCyc_GI21_2033_MONOMER or MetaCyc_GI21_6002_MONOMER

4. 3-Isopropylmalate hydro-lyase, EC 4.2.1.33
   (2R,3S)-3-isopropylmalate(2-) <=> 2-isopropylmaleate(2-) + H2O  (intracellular)
   Genes: Halhy_2013 or Halhy_2014 or MetaCyc_GI21_2030_MONOMER or MetaCyc_GI21_2031_MONOMER

5. 2-Isopropylmalate hydro-lyase, EC 4.2.1.33
   (2S)-2-isopropylmalate(2-) <=> 2-isopropylmaleate(2-) + H2O  (intracellular)
   Genes: Halhy_2013 or Halhy_2014 or MetaCyc_GI21_2030_MONOMER or MetaCyc_GI21_2031_MONOMER

6. L-leucine:NAD+ oxidoreductase (deaminating), EC 1.4.1.9
   H(+) + NADH(2-) + NH4(+) + 4-methyl-2-oxopentanoate <=> L-leucine zwitterion + H2O + NAD(+)  (intracellular)
   Genes: Halhy_2446 or Halhy_5627 or Halhy_6523

7. L-Leucine:2-oxoglutarate aminotransferase, EC 2.6.1.42, 2.6.1.6, 2.6.1.67
   4-methyl-2-oxopentanoate + L-glutamate <=> L-leucine zwitterion + 2-oxoglutarate  (intracellular)
   Genes: Halhy_2446 or Halhy_5627 or Halhy_6523 or MetaCyc_GI21_6584_MONOMER

8. L-Valine:2-oxoglutarate aminotransferase, EC 2.6.1.42, 2.6.1.6
   3-methyl-2-oxobutanoate + L-glutamate <=> L-valine zwitterion + 2-oxoglutarate  (intracellular)
   Genes: Halhy_2446 or Halhy_5627 or Halhy_6523 or MetaCyc_GI21_6584_MONOMER

9. L-Isoleucine:2-oxoglutarate aminotransferase, EC 2.6.1.42, 2.6.1.67
   2-oxoglutarate + L-isoleucine zwitterion <=> (S)-3-methyl-2-oxovalerate + L-glutamate  (intracellular)
   Genes: Halhy_2446 or Halhy_5627 or Halhy_6523 or MetaCyc_GI21_6584_MONOMER

10. (R)-2,3-Dihydroxy-3-methylpentanoate hydro-lyase, EC 4.2.1.9
   H2O + (S)-3-methyl-2-oxovalerate <=> (2R,3R)-2,3-dihydroxy-3-methylpentanoate  (intracellular)
   Genes: Halhy_0752 or Halhy_6526 or MetaCyc_GI21_761_MONOMER or MetaCyc_GI21_6587_MONOMER

11. (R)-2,3-Dihydroxy-3-methylpentanoate:NADP+ oxidoreductase (isomerizing), EC 1.1.1.86
   H(+) + (R)-3-hydroxy-3-methyl-2-oxopentanoate + NADPH <=> (2R,3R)-2,3-dihydroxy-3-methylpentanoate + NADP(+)  (intracellular)
   Genes: Halhy_5960

12. (R)-2,3-Dihydroxy-3-methylbutanoate:NADP+ oxidoreductase (isomerizing), EC 1.1.1.86
   H(+) + 3-hydroxy-3-methyl-2-oxobutanoate + NADPH <=> NADP(+) + 2,3-dihydroxy-3-methylbutanoate  (intracellular)
   Genes: Halhy_5960

13. 2,3-Dihydroxy-3-methylbutanoate hydro-lyase, EC 4.2.1.9
   2,3-dihydroxy-3-methylbutanoate <=> H2O + 3-methyl-2-oxobutanoate  (intracellular)
   Genes: Halhy_0752 or Halhy_6526 or MetaCyc_GI21_761_MONOMER or MetaCyc_GI21_6587_MONOMER

14. acetyl-CoA:3-methyl-2-oxobutanoate C-acetyltransferase (thioester-hydrolysing, carboxymethyl-forming), EC 2.3.3.13, 4.1.3.12
   H2O + acetyl-CoA(4-) + 3-methyl-2-oxobutanoate <=> H(+) + CoA + (2S)-2-isopropylmalate(2-)  (intracellular)
   Genes: Halhy_5952 or MetaCyc_GI21_6003_MONOMER

15. L-Valine:pyruvate aminotransferase, EC 2.6.1.66
   3-methyl-2-oxobutanoate + L-alanine zwitterion <=> L-valine zwitterion + pyruvate  (intracellular)
   Genes: Halhy_2446 or Halhy_5627 or Halhy_6523

16. R07399, EC 2.3.1.182
   H2O + acetyl-CoA(4-) + pyruvate <=> H(+) + CoA + D-citramalate(2-)  (intracellular)
   Genes: Halhy_2015 or MetaCyc_GI21_2032_MONOMER

17. (R)-2-Methylmalate hydro-lyase, EC 4.2.1.35
   H2O + citraconate(2-) <=> D-citramalate(2-)  (intracellular)
   Genes: Halhy_2013 or Halhy_2014

18. pyruvate:2-oxobutanoate acetaldehydetransferase (decarboxylating), EC 2.2.1.6, 4.1.3.18
   H(+) + 2-oxobutanoate + pyruvate <=> (S)-2-hydroxy-2-ethyl-3-oxobutanoate + CO(2)  (intracellular)
   Genes: Halhy_6524 or Halhy_6525 or MetaCyc_GI21_6585_MONOMER or MetaCyc_GI21_6586_MONOMER

19. (S)-2-Aceto-2-hydroxybutanoate:NADP+ oxidoreductase (isomerizing), EC 1.1.1.86, 5.4.99.3
   (S)-2-hydroxy-2-ethyl-3-oxobutanoate <=> (R)-3-hydroxy-3-methyl-2-oxopentanoate  (intracellular)
   Genes: Halhy_5960

20. pyruvate:pyruvate acetaldehydetransferase (decarboxylating), EC 2.2.1.6, 4.1.3.18
   H(+) + 2 pyruvate <=> CO(2) + 2-acetyllactate  (intracellular)
   Genes: Halhy_6524 or Halhy_6525 or MetaCyc_GI21_6585_MONOMER or MetaCyc_GI21_6586_MONOMER

21. 2-Acetolactate methylmutase, EC 1.1.1.86, 5.4.99.3
   3-hydroxy-3-methyl-2-oxobutanoate <=> 2-acetyllactate  (intracellular)
   Genes: Halhy_5960

22. R01652, EC 1.1.1.85
   H(+) + (2S)-2-isopropyl-3-oxosuccinate(2-) <=> CO(2) + 4-methyl-2-oxopentanoate  (intracellular)
   Genes: Halhy_2016 or Halhy_5951

23. L-Valine:NAD+ oxidoreductase(deaminating), EC 1.4.1.23, 1.4.1.9
   H(+) + NADH(2-) + NH4(+) + 3-methyl-2-oxobutanoate <=> L-valine zwitterion + H2O + NAD(+)  (intracellular)
   Genes: Halhy_2446 or Halhy_5627 or Halhy_6523

24. L-Isoleucine:NAD+ oxidoreductase(deaminating), EC 1.4.1.9
   H2O + L-isoleucine zwitterion + NAD(+) <=> H(+) + NADH(2-) + NH4(+) + (S)-3-methyl-2-oxovalerate  (intracellular)
   Genes: Halhy_2446 or Halhy_5627 or Halhy_6523

25. L-threonine ammonia-lyase (2-oxobutanoate-forming), EC 4.3.1.19
   NH4(+) + 2-oxobutanoate <=> L-threonine zwitterion  (intracellular)
   Genes: Halhy_2637 or MetaCyc_GI21_3987_MONOMER

Subsystem: Valine, leucine and isoleucine biosynthesis